Metabolite Repair in an organism or community that the file does not name
Subsystem of 638_or_mb1_mdr_rdr_dp_mb2_lib_bz_fix (emmaatlls/git_repository_emma), a genome-scale metabolic model of an organism or community that the file does not name. It holds 6 reactions and 1 gene.
The model file names no subsystems; reactions are grouped by the subsystem or pathway that their identifiers have in BiGG, VMH, KEGG or MetaCyc, so a group may be only a fragment of its pathway.

- H2O + Nicotinamide adenine dinucleotide - reduced → (R)-NADHX in the cytosol. NADH hydratase, spontaneous (no gene).
- Adenosine 5'-(3-{5-[(2S)-5-carbamoyl-2-hydroxy-3,4-dihydropyridin-1-yl]-5-deoxy-?-D-ribofuranosyl} dihydrogen diphosphate) ⇌ (R)-NADHX in the cytosol. NADHX epimerase, encoded by PIEJJB_03056.
- ADP + Adenosine 5'-(3-{5-[(2S)-5-carbamoyl-2-hydroxy-3,4-dihydropyridin-1-yl]-5-deoxy-?-D-ribofuranosyl} dihydrogen diphosphate) → AMP + H+ + Nicotinamide adenine dinucleotide - reduced + Phosphate in the cytosol. NADHX dehydratase, encoded by PIEJJB_03056.
- H2O + Nicotinamide adenine dinucleotide phosphate - reduced → (R)-NADPHX in the cytosol. NADPH hydratase, spontaneous (no gene).
- (R)-NADPHX ⇌ (S)-NADPHX in the cytosol. NADPHX epimerase, encoded by PIEJJB_03056.
- ADP + (S)-NADPHX → AMP + H+ + Nicotinamide adenine dinucleotide phosphate - reduced + Phosphate in the cytosol. NADPHX dehydratase, encoded by PIEJJB_03056.